One subsystem of iCV675 (Cecilio8422/iHol_GSMM), a genome-scale metabolic model of an organism or community that the file does not name: 19 reactions and 20 genes.

1. tyrosine transaminase, EC 2.6.1.5
   2-Oxoglutarate + L-Tyrosine <=> 3-(4-Hydroxyphenyl)pyruvate + L-Glutamate  (boundary)
   Genes: RBRH_02874

2. phenylalanine transaminase, EC 2.6.1.58
   2-Oxoglutarate + L-Phenylalanine <=> L-Glutamate + Phenylpyruvate  (boundary)
   Genes: RBRH_02874 or RBRH_00490 or RBRH_01318

3. 3-deoxy-D-arabino-heptulosonate 7-phosphate synthetase, EC 4.1.2.15
   D-Erythrose 4-phosphate + H2O + Phosphoenolpyruvate => 2-Dehydro-3-deoxy-D-arabino-heptonate 7-phosphate + Phosphate  (boundary)
   Genes: RBRH_01654 or RBRH_03456

4. 3-dehydroquinate synthase, EC 4.2.3.4
   2-Dehydro-3-deoxy-D-arabino-heptonate 7-phosphate => 3-Dehydroquinate + Phosphate  (boundary)
   Genes: RBRH_02324

5. 3-dehydroquinate dehydratase, irreversible, EC 4.2.1.10
   3-Dehydroquinate => 3-Dehydroshikimate + H2O  (boundary)
   Genes: RBRH_03207

6. shikimate dehydrogenase, EC 1.1.1.25
   3-Dehydroshikimate + H+ + NADPH <=> NADP+ + Shikimate  (boundary)
   Genes: RBRH_03200

7. shikimate kinase, EC 2.7.1.71
   ATP + Shikimate => ADP + H+ + Shikimate 5-phosphate  (boundary)
   Genes: RBRH_02325

8. 3-phosphoshikimate 1-carboxyvinyltransferase, EC 2.5.1.19
   Phosphoenolpyruvate + Shikimate 5-phosphate <=> 5-O-(1-Carboxyvinyl)-3-phosphoshikimate + Phosphate  (boundary)
   Genes: RBRH_01715

9. chorismate synthase, EC 4.2.3.5
   5-O-(1-Carboxyvinyl)-3-phosphoshikimate => chorismate + Phosphate  (boundary)
   Genes: RBRH_02955

10. anthranilate synthase, EC 4.1.3.27
   chorismate + L-Glutamine => Anthranilate + L-Glutamate + H+ + Pyruvate  (boundary)
   Genes: RBRH_02384 and RBRH_02385

11. anthranilate phosphoribosyltransferase, EC 2.4.2.18
   Anthranilate + 5-Phospho-alpha-D-ribose 1-diphosphate => Diphosphate + N-(5-Phospho-D-ribosyl)anthranilate  (boundary)
   Genes: RBRH_02386

12. phosphoribosylanthranilate isomerase (irreversible), EC 5.3.1.24
   N-(5-Phospho-D-ribosyl)anthranilate => 1-(2-Carboxyphenylamino)-1-deoxy-D-ribulose 5-phosphate  (boundary)
   Genes: RBRH_00184

13. indole-3-glycerol-phosphate synthase, EC 4.1.1.48
   1-(2-Carboxyphenylamino)-1-deoxy-D-ribulose 5-phosphate + H+ => C'-(3-Indolyl)-glycerol 3-phosphate + CO2 + H2O  (boundary)
   Genes: RBRH_02387

14. tryptophan synthase (indoleglycerol phosphate), EC 4.2.1.20
   C'-(3-Indolyl)-glycerol 3-phosphate + L-Serine => Glyceraldehyde 3-phosphate + H2O + L-Tryptophan  (boundary)
   Genes: RBRH_00187 and RBRH_00185

15. tryptophan synthase (indoleglycerol phosphate), EC 4.2.1.20
   C'-(3-Indolyl)-glycerol 3-phosphate => Glyceraldehyde 3-phosphate + Indole  (boundary)
   Genes: RBRH_00187 and RBRH_00185

16. tryptophan synthase (indole), EC 4.2.1.20
   Indole + L-Serine => H2O + L-Tryptophan  (boundary)
   Genes: RBRH_00187 and RBRH_00185

17. chorismate mutase, EC 5.4.99.5
   chorismate => Prephenate  (boundary)
   Genes: RBRH_01713

18. prephenate dehydrogenase, EC 1.3.1.12
   NAD+ + Prephenate => 3-(4-Hydroxyphenyl)pyruvate + CO2 + NADH  (boundary)
   Genes: RBRH_01714

19. prephenate dehydratase, EC 4.2.1.51
   H+ + Prephenate => CO2 + H2O + Phenylpyruvate  (boundary)
   Genes: RBRH_01713

Subsystem: Tyrosine, Tryptophan, and Phenylalanine Metabolism